One subsystem of 374_genome (pavan-kumar-s/community_modelling), a genome-scale metabolic model of an organism or community that the file does not name: 3 reactions and 1 gene.

1. L-Leucine:2-oxoglutarate aminotransferase, EC 2.6.1.6, 2.6.1.42
   2-Oxoglutarate + L-Leucine ⇌ L-Glutamate + 4MOP  (cytosol)
   Genes: NODE_4_113640_112609

2. L-Valine:2-oxoglutarate aminotransferase, EC 2.6.1.6, 2.6.1.42
   2-Oxoglutarate + L-Valine ⇌ L-Glutamate + 3-Methyl-2-oxobutanoate  (cytosol)
   Genes: NODE_4_113640_112609

3. L-Isoleucine:2-oxoglutarate aminotransferase, EC 2.6.1.6, 2.6.1.42
   2-Oxoglutarate + L-Isoleucine ⇌ L-Glutamate + 3MOP  (cytosol)
   Genes: NODE_4_113640_112609

Subsystem: L-leucine degradation IV (Stickland reaction)